AGORA 1.03 Vibrio mimicus MB-451: Arginine and proline metabolism
Organism: Vibrio mimicus MB-451
32 reactions and 31 genes.

- 1-Pyrroline-4-hydroxy-2-carboxylate + H2O + H+ ⇌ 2,5-Dioxopentanoate + Ammonium in the cytosol. 1-Pyrroline-4-hydroxy-2-carboxylate aminohydrolase (decyclizing), encoded by g.2920.peg.3181.
- 5-Deoxyadenosine + H2O → 5-deoxyribose + Adenine in the cytosol. 5-deoxyadenosine nuclosidase, no gene assigned.
- N(2)-acetyl-L-ornithine + Carbamoyl phosphate → N-Acetyl-L-citrulline + phosphate in the cytosol. N-acetylornithine carbamoyltransferase, encoded by 675806.3.peg.238.
- N(2)-acetyl-L-ornithine + 2-Oxoglutarate ⇌ 2-acetamido-5-oxopentanoate + L-glutamate(1-) in the cytosol. acetylornithine transaminase (EC 2.6.1.11), encoded by 675806.3.peg.130.
- ATP + L-glutamate(1-) → ADP + L-Glutamate 5-phosphate in the cytosol. glutamate 5-kinase (EC 2.7.2.11), encoded by 675806.3.peg.458.
- L-Glutamate 5-phosphate + H+ + NADPH ⇌ L-Glutamate 5-semialdehyde + NADP+ + phosphate in the cytosol. Glutamate-5-semialdehyde dehydrogenase, reversible, encoded by 675806.3.peg.459.
- N(2)-acetyl-L-ornithine + L-glutamate(1-) ⇌ N-acetyl-L-glutamate(2-) + Ornithine in the cytosol. ornithine transacetylase (EC 2.3.1.35), encoded by 675806.3.peg.103.
- N-acetyl-L-glutamate(2-) + ATP → N-acetyl-L-gamma-glutamyl phosphate(3-) + ADP in the cytosol. acetylglutamate kinase (EC 2.7.2.8), encoded by 675806.3.peg.105.
- Ornithine + Succinate → H2O + N2-Succinyl-L-ornithine in the cytosol. putative succinylornthine synthesis (hypothetical reaction), no gene assigned.
- 2-Oxoglutarate + N2-Succinyl-L-ornithine → L-glutamate(1-) + N2-Succinyl-L-glutamate 5-semialdehyde in the cytosol. Succinylornithine transaminase (EC 2.6.1.81), encoded by g.2920.peg.647.
- H2O + NAD+ + N2-Succinyl-L-glutamate 5-semialdehyde → 2 H+ + NADH + N2-Succinyl-L-glutamate in the cytosol. Succinylglutamic semialdehyde dehydrogenase (EC 1.2.1.71), encoded by g.2920.peg.635.
- H2O + N2-Succinyl-L-glutamate → L-glutamate(1-) + Succinate in the cytosol. Succinylglutamate desuccinylase (EC 3.5.1.96), encoded by g.2920.peg.382 or g.2920.peg.382.
- Carbamoyl phosphate + N2-Succinyl-L-ornithine → phosphate + N-succinyl-L-citrulline in the cytosol. N-succinyl-L-ornithine transcarbamylase, no gene assigned.
- H2O + N-succinyl-L-citrulline → L-citrulline + H+ + Succinate in the cytosol. N-succinyl-L-citrulline desuccinylase (spontaneous), no gene assigned.
- Ornithine → Ammonium + L-proline in the cytosol. ornithine cyclodeaminase (EC 4.3.1.12), encoded by 675806.3.peg.1284.
- NADP+ + L-proline ⇌ 1-Pyrroline-5-carboxylate + 2 H+ + NADPH in the cytosol. L-ProlineNADP+ 5-oxidoreductase, encoded by 675806.3.peg.2152.
- NAD+ + L-proline → 1-Pyrroline-5-carboxylate + 2 H+ + NADH in the cytosol. L-ProlineNAD+ 5-Oxidoreductase (EC 1.5.1.2, 1.5.99.8), encoded by g.2920.peg.1078.
- FAD + L-proline → 1-Pyrroline-5-carboxylate + FADH2 + H+ in the cytosol. Proline Dehydrogenase (EC 1.5.-.-, 1.5.99.8), encoded by g.2920.peg.2976.
- Allophanate + H2O + 3 H+ → 2 CO2 + 2 Ammonium in the cytosol. allophanate hydrolase (EC 3.5.1.54), encoded by g.2920.peg.3591 and g.2920.peg.3769.
- L-argininium(1+) + H2O → L-citrulline + Ammonium in the cytosol. Arginine deiminase, encoded by g.2920.peg.1246 or g.2920.peg.1246.
- L-argininium(1+) + H+ → agmatinium(2+) + CO2 in the cytosol. arginine decarboxylase (EC 4.1.1.19), encoded by g.2920.peg.2216.
- agmatinium(2+) + H2O → Putrescine + Urea in the cytosol. agmatinase (EC 3.5.3.11), encoded by g.2920.peg.2117.
- L-argininium(1+) + Succinyl-CoA → CoA + H+ + N2-Succinyl-L-arginine in the cytosol. Arginine succinyltransferase (EC 2.3.1.109), encoded by g.2920.peg.450.
- 2 H2O + 2 H+ + N2-Succinyl-L-arginine → CO2 + 2 Ammonium + N2-Succinyl-L-ornithine in the cytosol. Succinylarginine dihydrolase (EC 3.5.3.23), encoded by g.2920.peg.1246.
- 2-Oxoglutarate + erythro-4-hydroxy-L-glutamate(1-) → 4-hydroxy-2-oxoglutarate(2-) + L-glutamate(1-) in the cytosol. L-Erythro-4-Hydroxyglutamate:2-Oxoglutarate Aminotransferase (EC 2.6.1.23), encoded by g.2920.peg.2315 or g.2920.peg.840 or g.2920.peg.3671.
- 4-hydroxy-2-oxoglutarate(2-) ⇌ glyoxylate + pyruvate in the cytosol. 2-dehydro-3-deoxy-phosphogluconate aldolase (EC 4.1.3.16, 4.1.3.42), encoded by ((g.2920.peg.2707 or g.2920.peg.2368 or g.2920.peg.1745) and (g.2920.peg.1745 or g.2920.peg.2707 or g.2920.peg.2368)) or (g.2920.peg.2368 or g.2920.peg.2707 or g.2920.peg.1745).
- gamma-glutamyl-gamma-butyraldehyde + H2O + NADP+ ⇌ gamma-glutamyl-gamma aminobutyric acid + 2 H+ + NADPH in the cytosol. gamma-glutamyl-gamma aminobutyric acid dehydrogenase (EC 1.2.1.-), encoded by g.2920.peg.3776 or g.2920.peg.3322.
- gamma-glutamyl-gamma-butyraldehyde + H2O + NAD+ ⇌ gamma-glutamyl-gamma aminobutyric acid + 2 H+ + NADH in the cytosol. Gamma-glutamyl-gamma aminobutyric acid dehydrogenase, NAD, encoded by g.2920.peg.3776 or g.2920.peg.3322.
- 5-Methylthioadenosine + H2O → 5-Methylthio-D-ribose + Adenine in the cytosol. methylthioadenosine nucleosidase (EC 3.2.2.16, 3.2.2.9), encoded by g.2920.peg.2625 and g.2920.peg.2625.
- trans-4-hydroxy-L-proline + FAD ⇌ L-1-Pyrroline-3-hydroxy-5-carboxylate + FADH2 + H+ in the cytosol. Proline dehydrogenase (trans-4-Hydroxy-L-proline), encoded by g.2920.peg.2976.
- Acetyl-CoA + Spermidine → N(1)-acetylspermidinium(2+) + CoA + H+ in the cytosol. Spermidine acetyltransferase (EC 2.3.1.57), encoded by g.2920.peg.2491 or g.2920.peg.2996.
- Acetyl-CoA + Spermidine → CoA + H+ + N(8)-acetylspermidinium(2+) in the cytosol. Spermidine acetyltransferase (N8) (EC 2.3.1.57, 2.6.1.29), encoded by g.2920.peg.2996 or g.2920.peg.2491.

Genes: g.2920.peg.3181, 675806.3.peg.105, 675806.3.peg.238, 675806.3.peg.130, g.2920.peg.2117, g.2920.peg.3591, g.2920.peg.3769, g.2920.peg.1246, g.2920.peg.2216, g.2920.peg.450, g.2920.peg.2707, g.2920.peg.2368, g.2920.peg.1745, g.2920.peg.2315, g.2920.peg.840, g.2920.peg.3671, 675806.3.peg.459, g.2920.peg.3776, g.2920.peg.3322, 675806.3.peg.458, g.2920.peg.2625, 675806.3.peg.1284, 675806.3.peg.103, 675806.3.peg.2152, g.2920.peg.1078, g.2920.peg.2976, g.2920.peg.382, g.2920.peg.635, g.2920.peg.647, g.2920.peg.2491, g.2920.peg.2996